# De Novo Triacylglycerol Biosynthesis TG(20:4(8Z,11Z,14Z,17Z)/14:0/22:5(7Z,10Z,13Z,16Z,19Z)) (SMP0158043)

Organism: Bos taurus
Category: Metabolite Pathway / Metabolic
Propagated by homology from SMP0025905

## Reactions among these elements
1. Dihydroxyacetone phosphate + NADH => Glycerol 3-phosphate + NAD; enzyme: Glycerol-3-phosphate dehydrogenase [NAD(+)], cytoplasmic (GPD1)
2. Eicosatetraenoyl-CoA + Glycerol 3-phosphate => Coenzyme A + LysoPA(20:4(8Z,11Z,14Z,17Z)/0:0); enzyme: Glycerol-3-phosphate acyltransferase (GNPAT)
3. LysoPA(20:4(8Z,11Z,14Z,17Z)/0:0) + Tetradecanoyl-CoA  => Coenzyme A + PA(20:4(8Z,11Z,14Z,17Z)/14:0); enzyme: 1-Acyl-sn-glycerol-3-phosphate acyltransferase
4. PA(20:4(8Z,11Z,14Z,17Z)/14:0) + Water => DG(20:4(8Z,11Z,14Z,17Z)/14:0/0:0) + Phosphate; enzyme: Phosphatidate phosphatase
5. DG(20:4(8Z,11Z,14Z,17Z)/14:0/0:0) + Clupanodonoyl-CoA => TG(20:4(8Z,11Z,14Z,17Z)/14:0/22:5(7Z,10Z,13Z,16Z,19Z)) + Coenzyme A; enzyme: Diacylglycerol O-acyltransferase

## Proteins
Glycerol-3-phosphate dehydrogenase [NAD(+)], cytoplasmic (GPD1, Q5EA88)

## Metabolites
Clupanodonoyl-CoA; Coenzyme A; DG(20:4(8Z,11Z,14Z,17Z)/14:0/0:0); Dihydroxyacetone phosphate; Eicosatetraenoyl-CoA; Glycerol 3-phosphate; Hydrogen Ion; LysoPA(20:4(8Z,11Z,14Z,17Z)/0:0); NAD; NADH; PA(20:4(8Z,11Z,14Z,17Z)/14:0); Phosphate; Tetradecanoyl-CoA ; TG(20:4(8Z,11Z,14Z,17Z)/14:0/22:5(7Z,10Z,13Z,16Z,19Z)); Water

## Summary
A triglyceride (TG, triacylglycerol, TAG, or triacylglyceride) is an ester derived from glycerol and three fatty acids. Triglycerides are the main constituents of body fat in humans and other animals, as well as vegetable fat. They are also present in the blood to enable the bidirectional transference of adipose fat and blood glucose from the liver, and are a major component of human skin oils. (Wikipedia) De novo biosynthesis of triglycerides is also known as the phosphatidic acid pathway, and it is mainly associated with the liver and adipose tissue. All membrane-localized enzymes are coloured dark green in the image. First, dihydroxyacetone phosphate (or glycerone phosphate) from glycolysis is used by the cytosolic enzyme glycerol-3-phosphate dehydrogenase [NAD(+)] to synthesize sn-glycerol 3-phosphate. Second, the mitochondrial outer membrane enzyme glycerol-3-phosphate acyltransferase esterifies an acyl-group to the sn-1 position of sn-glycerol 3-phosphate to form 1-acyl-sn-glycerol 3-phosphate (lysophosphatidic acid or LPA). The next three steps are localized to the endoplasmic reticulum membrane. The enzyme 1-acyl-sn-glycerol-3-phosphate acyltransferase converts LPA into phosphatidic acid (1,2-diacyl-sn-glycerol 3-phosphate) by esterifying an acyl-group to the sn-2 position of the glycerol backbone. Next, magnesium-dependent phosphatidate phosphatase catalyzes the conversion of phosphatidic acid into diacylglycerol. Last, the enzyme diacylglycerol O-acyltransferase synthesizes triacylglycerol from diacylglycerol and a fatty acyl-CoA.

## References
PMID 16305752, PMID 16276094, PMID 11860120, PMID 19393038, PMID 11827942, PMID 12077321